One subsystem of blankName (saracardoso/Metabolic_Models), a genome-scale metabolic model of Homo sapiens: 112 reactions and 8 genes.

- CoA + O-butanoylcarnitine <=> butyryl-CoA + L-carnitine in the mitochondria. MAR00161 (EC 2.3.1.7), encoded by CRAT or CPT2. PMID 12133002, 4475632, 5810070.
- L-carnitine [cytosol] + O-butanoylcarnitine [mitochondria] <=> L-carnitine [mitochondria] + O-butanoylcarnitine [cytosol]. MAR00160, encoded by SLC25A20. PMID 14598172, 18406340, 6361812, 8132483, 1735445, 1988962, 2351134, 2355017, 7892212.
- L-carnitine [mitochondria] + L-octanoylcarnitine [cytosol] <=> L-carnitine [cytosol] + L-octanoylcarnitine [mitochondria]. MAR00162, encoded by SLC25A20. PMID 14598172, 18406340, 6361812, 8132483, 1735445, 1988962, 2351134, 2355017, 7892212.
- L-carnitine [cytosol] + O-propanoylcarnitine [mitochondria] => L-carnitine [mitochondria] + O-propanoylcarnitine [cytosol]. MAR02596, encoded by SLC25A20 or SLC25A29. PMID 14598172, 18406340, 6361812, 8132483, 1735445, 1988962, 2351134, 2355017, 7892212. Closed in the default model.
- CoA + L-octanoylcarnitine <=> L-carnitine + octanoyl-CoA in the mitochondria. MAR00163 (EC 2.3.1.137), encoded by CROT. PMID 1735445, 1988962, 2355017, 6361812, 7892212.
- L-carnitine [mitochondria] + O-acetylcarnitine [cytosol] => L-carnitine [cytosol] + O-acetylcarnitine [mitochondria]. MAR02592, encoded by SLC25A20 or SLC25A29. PMID 14598172, 18406340, 6361812, 8132483, 1735445, 1988962, 2351134, 2355017, 7892212. Closed in the default model.
- dodecanoylcarnitine [mitochondria] + L-carnitine [cytosol] <=> dodecanoylcarnitine [cytosol] + L-carnitine [mitochondria]. MAR02603, encoded by SLC22A9 or SLC22A1 or SLC25A20 or SLC25A29 or SLC22A4.
- CoA + O-acetylcarnitine <=> acetyl-CoA + L-carnitine in the mitochondria. MAR02593 (EC 2.3.1.7), encoded by CRAT or CPT2. PMID 14598172, 2351134, 6361812, 8132483.
- CoA + O-propanoylcarnitine <=> L-carnitine + propanoyl-CoA in the mitochondria. MAR02598 (EC 2.3.1.7), encoded by CRAT or CPT2. PMID 12133002, 4475632, 5810070.
- L-carnitine [mitochondria] + malonyl-carnitin [cytosol] => L-carnitine [cytosol] + malonyl-carnitin [mitochondria]. MAR02600, encoded by SLC22A9 or SLC22A1 or SLC25A20 or SLC25A29 or SLC22A4. PMID 14598172, 18406340, 6361812, 8132483, 1735445, 1988962, 2351134, 2355017, 7892212.
- L-carnitine [cytosol] + tridecanoylcarnitine [mitochondria] <=> L-carnitine [mitochondria] + tridecanoylcarnitine [cytosol]. MAR02606, encoded by SLC22A9 or SLC22A1 or SLC25A20 or SLC25A29 or SLC22A4.
- CoA + malonyl-carnitin <=> L-carnitine + malonyl-CoA in the mitochondria. MAR02601 (EC 2.3.1.7), encoded by CRAT or CPT2. PMID 1735445, 1988962, 2355017, 6361812, 7892212.
- CoA + dodecanoylcarnitine <=> lauroyl-CoA + L-carnitine in the mitochondria. MAR02604 (EC 2.3.1.7), encoded by CRAT or CPT2.
- CoA + tridecanoylcarnitine <=> L-carnitine + tridecanoyl-CoA in the mitochondria. MAR02607 (EC 2.3.1.7), encoded by CRAT or CPT2.
- L-carnitine [cytosol] + tetradecanoylcarnitine [mitochondria] <=> L-carnitine [mitochondria] + tetradecanoylcarnitine [cytosol]. MAR02609, encoded by SLC22A9 or SLC22A1 or SLC25A20 or SLC25A29 or SLC22A4.
- CoA + tetradecanoylcarnitine <=> L-carnitine + myristoyl-CoA in the mitochondria. MAR02610 (EC 2.3.1.7), encoded by CRAT or CPT2.
- L-carnitine [cytosol] + tetradecenoylcarnitine(5) [mitochondria] <=> L-carnitine [mitochondria] + tetradecenoylcarnitine(5) [cytosol]. MAR02612, encoded by SLC22A9 or SLC22A1 or SLC25A20 or SLC25A29 or SLC22A4.
- (9E)-tetradecenoyl-CoA + L-carnitine <=> CoA + tetradecenoylcarnitine(5) in the mitochondria. MAR02613 (EC 2.3.1.7), encoded by CRAT or CPT2.
- L-carnitine [cytosol] + tetradecenoylcarnitine(7) [mitochondria] <=> L-carnitine [mitochondria] + tetradecenoylcarnitine(7) [cytosol]. MAR02616, encoded by SLC22A9 or SLC22A1 or SLC25A20 or SLC25A29 or SLC22A4.
- (7Z)-tetradecenoyl-CoA + L-carnitine <=> CoA + tetradecenoylcarnitine(7) in the mitochondria. MAR02618 (EC 2.3.1.7), encoded by CRAT or CPT2.
- L-carnitine [cytosol] + tetradecenoylcarnitine(9) [mitochondria] <=> L-carnitine [mitochondria] + tetradecenoylcarnitine(9) [cytosol]. MAR02621, encoded by SLC22A9 or SLC22A1 or SLC25A20 or SLC25A29 or SLC22A4.
- 5-tetradecenoyl-CoA + L-carnitine <=> CoA + tetradecenoylcarnitine(9) in the mitochondria. MAR02622 (EC 2.3.1.7), encoded by CRAT or CPT2.
- CoA + pentadecanoylcarnitine <=> L-carnitine + pentadecanoyl-CoA in the mitochondria. MAR02625 (EC 2.3.1.7), encoded by CRAT or CPT2.
- CoA + L-palmitoylcarnitine <=> L-carnitine + palmitoyl-CoA in the mitochondria. MAR02630 (EC 2.3.1.7), encoded by CRAT or CPT2. PMID 1735445, 1988962, 2355017, 6361812, 7892212, 7711730.
- 7-hexadecenoyl-CoA + L-carnitine <=> CoA + hexadecenoylcarnitine(9) in the mitochondria. MAR02635 (EC 2.3.1.7), encoded by CRAT or CPT2.
- hexadecenoylcarnitine(9) [mitochondria] + L-carnitine [cytosol] => hexadecenoylcarnitine(9) [cytosol] + L-carnitine [mitochondria]. MAR02634, encoded by SLC22A9 or SLC22A1 or SLC25A20 or SLC25A29 or SLC22A4. Closed in the default model.
- CoA + palmitoleoyl-carnitine <=> L-carnitine + palmitoleoyl-CoA in the mitochondria. MAR02640 (EC 2.3.1.7), encoded by CRAT or CPT2. PMID 1735445, 1988962, 2355017, 6361812, 7892212.
- CoA + heptadecanoylcarnitine <=> heptadecanoyl-CoA + L-carnitine in the mitochondria. MAR02646 (EC 2.3.1.7), encoded by CRAT or CPT2.
- heptadecenoylcarnitine(7) [mitochondria] + L-carnitine [cytosol] <=> heptadecenoylcarnitine(7) [cytosol] + L-carnitine [mitochondria]. MAR02649, encoded by SLC22A9 or SLC22A1 or SLC25A20 or SLC25A29 or SLC22A4.
- (10Z)-heptadecenoyl-CoA + L-carnitine <=> CoA + heptadecenoylcarnitine(7) in the mitochondria. MAR02650 (EC 2.3.1.7), encoded by CRAT or CPT2.
- heptadecenoylcarnitine(8) [mitochondria] + L-carnitine [cytosol] <=> heptadecenoylcarnitine(8) [cytosol] + L-carnitine [mitochondria]. MAR02652, encoded by SLC22A9 or SLC22A1 or SLC25A20 or SLC25A29 or SLC22A4.
- 9-heptadecenoyl-CoA + L-carnitine <=> CoA + heptadecenoylcarnitine(8) in the mitochondria. MAR02653 (EC 2.3.1.7), encoded by CRAT or CPT2.
- CoA + stearoylcarnitine <=> L-carnitine + stearoyl-CoA in the mitochondria. MAR02656 (EC 2.3.1.7), encoded by CRAT or CPT2.
- (13Z)-octadecenoyl-CoA + L-carnitine <=> CoA + octadecenoylcarnitine(5) in the mitochondria. MAR02659 (EC 2.3.1.7), encoded by CRAT or CPT2.
- L-carnitine [cytosol] + octadecenoylcarnitine(5) [mitochondria] => L-carnitine [mitochondria] + octadecenoylcarnitine(5) [cytosol]. MAR02658, encoded by SLC22A9 or SLC22A1 or SLC25A20 or SLC25A29 or SLC22A4. Closed in the default model.
- L-carnitine [cytosol] + octadecenoylcarnitine(7) [mitochondria] <=> L-carnitine [mitochondria] + octadecenoylcarnitine(7) [cytosol]. MAR02661, encoded by SLC22A9 or SLC22A1 or SLC25A20 or SLC25A29 or SLC22A4.
- CoA + octadecenoylcarnitine(7) <=> cis-vaccenoyl-CoA + L-carnitine in the mitochondria. MAR02662 (EC 2.3.1.7), encoded by CRAT or CPT2.
- L-carnitine [cytosol] + L-oleoylcarnitine [mitochondria] <=> L-carnitine [mitochondria] + L-oleoylcarnitine [cytosol]. MAR02664, encoded by SLC22A9 or SLC22A1 or SLC25A20 or SLC25A29 or SLC22A4. PMID 14598172, 18406340, 6361812, 8132483, 1735445, 1988962, 2351134, 2355017, 7892212.
- CoA + L-oleoylcarnitine <=> L-carnitine + oleoyl-CoA in the mitochondria. MAR02665 (EC 2.3.1.7), encoded by CRAT or CPT2. PMID 1735445, 1988962, 2355017, 6361812, 7892212.
- (9E)-octadecenoylcarnitine [cytosol] + L-carnitine [mitochondria] <=> (9E)-octadecenoylcarnitine [mitochondria] + L-carnitine [cytosol]. MAR02667, encoded by SLC22A9 or SLC22A1 or SLC25A20 or SLC25A29 or SLC22A4.
- (9E)-octadecenoyl-CoA + L-carnitine <=> (9E)-octadecenoylcarnitine + CoA in the mitochondria. MAR02668 (EC 2.3.1.7), encoded by CRAT or CPT2.
- L-carnitine [cytosol] + pentadecanoylcarnitine [mitochondria] => L-carnitine [mitochondria] + pentadecanoylcarnitine [cytosol]. MAR02624, encoded by SLC22A9 or SLC22A1 or SLC25A20 or SLC25A29 or SLC22A4. Closed in the default model.
- L-carnitine [cytosol] + octadecenoylcarnitine(11) [mitochondria] <=> L-carnitine [mitochondria] + octadecenoylcarnitine(11) [cytosol]. MAR02670, encoded by SLC22A9 or SLC22A1 or SLC25A20 or SLC25A29 or SLC22A4.
- (7Z)-octadecenoyl-CoA + L-carnitine <=> CoA + octadecenoylcarnitine(11) in the mitochondria. MAR02671 (EC 2.3.1.7), encoded by CRAT or CPT2.
- (6Z,9Z)-octadecadienoylcarnitine [cytosol] + L-carnitine [mitochondria] => (6Z,9Z)-octadecadienoylcarnitine [mitochondria] + L-carnitine [cytosol]. MAR02673, encoded by SLC22A9 or SLC22A1 or SLC25A20 or SLC25A29 or SLC22A4. Closed in the default model.
- (6Z,9Z)-octadecadienoyl-CoA + L-carnitine <=> (6Z,9Z)-octadecadienoylcarnitine + CoA in the mitochondria. MAR02674 (EC 2.3.1.7), encoded by CRAT or CPT2.
- L-carnitine [cytosol] + L-palmitoylcarnitine [mitochondria] => L-carnitine [mitochondria] + L-palmitoylcarnitine [cytosol]. MAR02629, encoded by SLC22A9 or SLC22A1 or SLC25A20 or SLC25A29 or SLC22A4. PMID 14598172, 18406340, 6361812, 8132483, 1735445, 1988962, 2351134, 2355017, 7892212, 9399886. Closed in the default model.
- L-carnitine [cytosol] + nonadecanoylcarnitine [mitochondria] <=> L-carnitine [mitochondria] + nonadecanoylcarnitine [cytosol]. MAR02676, encoded by SLC22A9 or SLC22A1 or SLC25A20 or SLC25A29 or SLC22A4.
- CoA + nonadecanoylcarnitine <=> L-carnitine + nonadecanoyl-CoA in the mitochondria. MAR02677 (EC 2.3.1.7), encoded by CRAT or CPT2.
- CoA + eicosanoylcarnitine <=> eicosanoyl-CoA + L-carnitine in the mitochondria. MAR02680 (EC 2.3.1.7), encoded by CRAT or CPT2.
- eicosenoylcarnitine(7) [mitochondria] + L-carnitine [cytosol] <=> eicosenoylcarnitine(7) [cytosol] + L-carnitine [mitochondria]. MAR02682, encoded by SLC22A9 or SLC22A1 or SLC25A20 or SLC25A29 or SLC22A4.
- (13Z)-eicosenoyl-CoA + L-carnitine <=> CoA + eicosenoylcarnitine(7) in the mitochondria. MAR02683 (EC 2.3.1.7), encoded by CRAT or CPT2.
- eicosenoylcarnitine(9) [mitochondria] + L-carnitine [cytosol] <=> eicosenoylcarnitine(9) [cytosol] + L-carnitine [mitochondria]. MAR02685, encoded by SLC22A9 or SLC22A1 or SLC25A20 or SLC25A29 or SLC22A4.
- (11Z)-eicosenoyl-CoA + L-carnitine <=> CoA + eicosenoylcarnitine(9) in the mitochondria. MAR02686 (EC 2.3.1.7), encoded by CRAT or CPT2.
- eicosenoylcarnitine(11) [mitochondria] + L-carnitine [cytosol] <=> eicosenoylcarnitine(11) [cytosol] + L-carnitine [mitochondria]. MAR02688, encoded by SLC22A9 or SLC22A1 or SLC25A20 or SLC25A29 or SLC22A4.
- 9-eicosenoyl-CoA + L-carnitine <=> CoA + eicosenoylcarnitine(11) in the mitochondria. MAR02689 (EC 2.3.1.7), encoded by CRAT or CPT2.
- (8Z,11Z)-eicosadienoylcarnitine [cytosol] + L-carnitine [mitochondria] <=> (8Z,11Z)-eicosadienoylcarnitine [mitochondria] + L-carnitine [cytosol]. MAR02691, encoded by SLC22A9 or SLC22A1 or SLC25A20 or SLC25A29 or SLC22A4.
- (8Z,11Z)-eicosadienoyl-CoA + L-carnitine <=> (8Z,11Z)-eicosadienoylcarnitine + CoA in the mitochondria. MAR02692 (EC 2.3.1.7), encoded by CRAT or CPT2.
- L-carnitine [cytosol] + palmitoleoyl-carnitine [mitochondria] => L-carnitine [mitochondria] + palmitoleoyl-carnitine [cytosol]. MAR02638, encoded by SLC22A9 or SLC22A1 or SLC25A20 or SLC25A29 or SLC22A4. PMID 14598172, 18406340, 6361812, 8132483, 1735445, 1988962, 2351134, 2355017, 7892212. Closed in the default model.
- (5Z,8Z,11Z)-eicosatrienoylcarnitine [cytosol] + L-carnitine [mitochondria] <=> (5Z,8Z,11Z)-eicosatrienoylcarnitine [mitochondria] + L-carnitine [cytosol]. MAR02695, encoded by SLC22A9 or SLC22A1 or SLC25A20 or SLC25A29 or SLC22A4.
- (5Z,8Z,11Z)-eicosatrienoyl-CoA + L-carnitine <=> (5Z,8Z,11Z)-eicosatrienoylcarnitine + CoA in the mitochondria. MAR02697 (EC 2.3.1.7), encoded by CRAT or CPT2.
- heptadecanoylcarnitine [mitochondria] + L-carnitine [cytosol] => heptadecanoylcarnitine [cytosol] + L-carnitine [mitochondria]. MAR02644, encoded by SLC22A9 or SLC22A1 or SLC25A20 or SLC25A29 or SLC22A4. Closed in the default model.
- heneicosanoylcarnitine [mitochondria] + L-carnitine [cytosol] <=> heneicosanoylcarnitine [cytosol] + L-carnitine [mitochondria]. MAR02700, encoded by SLC22A9 or SLC22A1 or SLC25A20 or SLC25A29 or SLC22A4.
- CoA + heneicosanoylcarnitine <=> heneicosanoyl-CoA + L-carnitine in the mitochondria. MAR02701 (EC 2.3.1.7), encoded by CRAT or CPT2.
- docosanoylcarnitine [mitochondria] + L-carnitine [cytosol] <=> docosanoylcarnitine [cytosol] + L-carnitine [mitochondria]. MAR02703, encoded by SLC22A9 or SLC22A1 or SLC25A20 or SLC25A29 or SLC22A4.
- CoA + docosanoylcarnitine <=> docosanoyl-CoA + L-carnitine in the mitochondria. MAR02704 (EC 2.3.1.7), encoded by CRAT or CPT2.
- docosenoylcarnitine [mitochondria] + L-carnitine [cytosol] <=> docosenoylcarnitine [cytosol] + L-carnitine [mitochondria]. MAR02706, encoded by SLC22A9 or SLC22A1 or SLC25A20 or SLC25A29 or SLC22A4.
- (13Z)-docosenoyl-CoA + L-carnitine <=> CoA + docosenoylcarnitine in the mitochondria. MAR02707 (EC 2.3.1.7), encoded by CRAT or CPT2.
- docosenoylcarnitine(11) [mitochondria] + L-carnitine [cytosol] <=> docosenoylcarnitine(11) [cytosol] + L-carnitine [mitochondria]. MAR02709, encoded by SLC22A9 or SLC22A1 or SLC25A20 or SLC25A29 or SLC22A4.
- (11Z)-docosenoyl-CoA + L-carnitine <=> CoA + docosenoylcarnitine(11) in the mitochondria. MAR02710 (EC 2.3.1.7), encoded by CRAT or CPT2.
- L-carnitine [cytosol] + octadecatrienoylcarnitine [mitochondria] <=> L-carnitine [mitochondria] + octadecatrienoylcarnitine [cytosol]. MAR02712, encoded by SLC22A9 or SLC22A1 or SLC25A20 or SLC25A29 or SLC22A4.
- CoA + octadecatrienoylcarnitine <=> L-carnitine + linolenoyl-CoA in the mitochondria. MAR02713 (EC 2.3.1.7), encoded by CRAT or CPT2.
- (6Z,9Z,12Z,15Z)-octadecatetraenoylcarnitine [cytosol] + L-carnitine [mitochondria] <=> (6Z,9Z,12Z,15Z)-octadecatetraenoylcarnitine [mitochondria] + L-carnitine [cytosol]. MAR02715, encoded by SLC22A9 or SLC22A1 or SLC25A20 or SLC25A29 or SLC22A4.
- (6Z,9Z,12Z,15Z)-octadecatetraenoyl-CoA + L-carnitine <=> (6Z,9Z,12Z,15Z)-octadecatetraenoylcarnitine + CoA in the mitochondria. MAR02716 (EC 2.3.1.7), encoded by CRAT or CPT2.
- L-carnitine [cytosol] + stearoylcarnitine [mitochondria] => L-carnitine [mitochondria] + stearoylcarnitine [cytosol]. MAR02655, encoded by SLC22A9 or SLC22A1 or SLC25A20 or SLC25A29 or SLC22A4. Closed in the default model.
- (8Z,11Z,14Z,17Z)-eicosatetraenoylcarnitine [cytosol] + L-carnitine [mitochondria] => (8Z,11Z,14Z,17Z)-eicosatetraenoylcarnitine [mitochondria] + L-carnitine [cytosol]. MAR02718, encoded by SLC22A9 or SLC22A1 or SLC25A20 or SLC25A29 or SLC22A4. Closed in the default model.
- (8Z,11Z,14Z,17Z)-eicosatetraenoyl-CoA + L-carnitine <=> (8Z,11Z,14Z,17Z)-eicosatetraenoylcarnitine + CoA in the mitochondria. MAR02719 (EC 2.3.1.7), encoded by CRAT or CPT2.
- eicosanoylcarnitine [mitochondria] + L-carnitine [cytosol] => eicosanoylcarnitine [cytosol] + L-carnitine [mitochondria]. MAR02679, encoded by SLC22A9 or SLC22A1 or SLC25A20 or SLC25A29 or SLC22A4. Closed in the default model.
- (5Z,8Z,11Z,14Z,17Z)-eicosapentaenoylcarnitine [cytosol] + L-carnitine [mitochondria] => (5Z,8Z,11Z,14Z,17Z)-eicosapentaenoylcarnitine [mitochondria] + L-carnitine [cytosol]. MAR02722, encoded by SLC22A9 or SLC22A1 or SLC25A20 or SLC25A29 or SLC22A4. Closed in the default model.
- (5Z,8Z,11Z,14Z,17Z)-eicosapentaenoyl-CoA + L-carnitine <=> (5Z,8Z,11Z,14Z,17Z)-eicosapentaenoylcarnitine + CoA in the mitochondria. MAR02724 (EC 2.3.1.7), encoded by CRAT or CPT2.
- docosahexaenoylcarnitine [mitochondria] + L-carnitine [cytosol] <=> docosahexaenoylcarnitine [cytosol] + L-carnitine [mitochondria]. MAR02731, encoded by SLC22A9 or SLC22A1 or SLC25A20 or SLC25A29 or SLC22A4.
- (7Z,10Z,13Z,16Z,19Z)-docosapentaenoylcarnitine [cytosol] + L-carnitine [mitochondria] => (7Z,10Z,13Z,16Z,19Z)-docosapentaenoylcarnitine [mitochondria] + L-carnitine [cytosol]. MAR02727, encoded by SLC22A9 or SLC22A1 or SLC25A20 or SLC25A29 or SLC22A4. Closed in the default model.
- (7Z,10Z,13Z,16Z,19Z)-docosapentaenoyl-CoA + L-carnitine <=> (7Z,10Z,13Z,16Z,19Z)-docosapentaenoylcarnitine + CoA in the mitochondria. MAR02729 (EC 2.3.1.7), encoded by CRAT or CPT2.
- (11Z,14Z,17Z)-eicosatrienoylcarnitine [cytosol] + L-carnitine [mitochondria] <=> (11Z,14Z,17Z)-eicosatrienoylcarnitine [mitochondria] + L-carnitine [cytosol]. MAR02734, encoded by SLC22A9 or SLC22A1 or SLC25A20 or SLC25A29 or SLC22A4.
- (11Z,14Z,17Z)-eicosatrienoyl-CoA + L-carnitine <=> (11Z,14Z,17Z)-eicosatrienoylcarnitine + CoA in the mitochondria. MAR02735 (EC 2.3.1.7), encoded by CRAT or CPT2.
- 13,16,19-docosatrienoylcarnitine [cytosol] + L-carnitine [mitochondria] <=> 13,16,19-docosatrienoylcarnitine [mitochondria] + L-carnitine [cytosol]. MAR02737, encoded by SLC22A9 or SLC22A1 or SLC25A20 or SLC25A29 or SLC22A4.
- 13,16,19-docosatrienoyl-CoA + L-carnitine <=> 13,16,19-docosatrienoylcarnitine + CoA in the mitochondria. MAR02738 (EC 2.3.1.7), encoded by CRAT or CPT2.
- 10,13,16,19-docosatetraenoylcarnitine [cytosol] + L-carnitine [mitochondria] <=> 10,13,16,19-docosatetraenoylcarnitine [mitochondria] + L-carnitine [cytosol]. MAR02740, encoded by SLC22A9 or SLC22A1 or SLC25A20 or SLC25A29 or SLC22A4.
- 10,13,16,19-docosatetraenoyl-CoA + L-carnitine <=> 10,13,16,19-docosatetraenoylcarnitine + CoA in the mitochondria. MAR02741 (EC 2.3.1.7), encoded by CRAT or CPT2.
- L-carnitine [cytosol] + linoleic-carnitine [mitochondria] => L-carnitine [mitochondria] + linoleic-carnitine [cytosol]. MAR02744, encoded by SLC22A9 or SLC22A1 or SLC25A20 or SLC25A29 or SLC22A4. Closed in the default model.
- (4Z,7Z,10Z,13Z,16Z,19Z)-docosahexaenoyl-CoA + L-carnitine <=> CoA + docosahexaenoylcarnitine in the mitochondria. MAR02732 (EC 2.3.1.7), encoded by CRAT or CPT2.
- CoA + gamma-linolenoylcarnitine <=> gamma-linolenoyl-CoA + L-carnitine in the mitochondria. MAR02750 (EC 2.3.1.7), encoded by CRAT or CPT2.
- CoA + eicosatrienoylcarnitine <=> dihomo-gamma-linolenoyl-CoA + L-carnitine in the mitochondria. MAR02754 (EC 2.3.1.7), encoded by CRAT or CPT2.
- arachidonyl-carnitine + CoA <=> arachidonyl-CoA + L-carnitine in the mitochondria. MAR02758 (EC 2.3.1.7), encoded by CRAT or CPT2.
- (7Z,10Z,13Z,16Z)-docosatetraenoyl-CoA + L-carnitine <=> CoA + ocosatetraenoylcarnitine in the mitochondria. MAR02761 (EC 2.3.1.7), encoded by CRAT or CPT2.
- L-carnitine [cytosol] + ocosatetraenoylcarnitine [mitochondria] => L-carnitine [mitochondria] + ocosatetraenoylcarnitine [cytosol]. MAR02760, encoded by SLC22A9 or SLC22A1 or SLC25A20 or SLC25A29 or SLC22A4. Closed in the default model.
- (4Z,7Z,10Z,13Z,16Z)-docosapentaenoylcarnitine [cytosol] + L-carnitine [mitochondria] => (4Z,7Z,10Z,13Z,16Z)-docosapentaenoylcarnitine [mitochondria] + L-carnitine [cytosol]. MAR02764, encoded by SLC22A9 or SLC22A1 or SLC25A20 or SLC25A29 or SLC22A4. Closed in the default model.
- (4Z,7Z,10Z,13Z,16Z)-docosapentaenoyl-CoA + L-carnitine <=> (4Z,7Z,10Z,13Z,16Z)-docosapentaenoylcarnitine + CoA in the mitochondria. MAR02766 (EC 2.3.1.7), encoded by CRAT or CPT2.
- gamma-linolenoylcarnitine [mitochondria] + L-carnitine [cytosol] => gamma-linolenoylcarnitine [cytosol] + L-carnitine [mitochondria]. MAR02748, encoded by SLC22A9 or SLC22A1 or SLC25A20 or SLC25A29 or SLC22A4. Closed in the default model.
- eicosadienoylcarnitine [mitochondria] + L-carnitine [cytosol] <=> eicosadienoylcarnitine [cytosol] + L-carnitine [mitochondria]. MAR02769, encoded by SLC22A9 or SLC22A1 or SLC25A20 or SLC25A29 or SLC22A4.
- (11Z,14Z)-eicosadienoyl-CoA + L-carnitine <=> CoA + eicosadienoylcarnitine in the mitochondria. MAR02770 (EC 2.3.1.7), encoded by CRAT or CPT2.
- (13Z,16Z)-docosadienoylcarnitine [cytosol] + L-carnitine [mitochondria] <=> (13Z,16Z)-docosadienoylcarnitine [mitochondria] + L-carnitine [cytosol]. MAR02772, encoded by SLC22A9 or SLC22A1 or SLC25A20 or SLC25A29 or SLC22A4.
- (13Z,16Z)-docosadienoyl-CoA + L-carnitine <=> (13Z,16Z)-docosadienoylcarnitine + CoA + H+ in the mitochondria. MAR02773 (EC 2.3.1.7), encoded by CRAT or CPT2.
- eicosatrienoylcarnitine [mitochondria] + L-carnitine [cytosol] => eicosatrienoylcarnitine [cytosol] + L-carnitine [mitochondria]. MAR02753, encoded by SLC22A9 or SLC22A1 or SLC25A20 or SLC25A29 or SLC22A4. Closed in the default model.
- 10,13,16-docosatrienoylcarnitine [cytosol] + L-carnitine [mitochondria] <=> 10,13,16-docosatrienoylcarnitine [mitochondria] + L-carnitine [cytosol]. MAR02775, encoded by SLC22A9 or SLC22A1 or SLC25A20 or SLC25A29 or SLC22A4.
- 10,13,16-docosatrienoyl-CoA + L-carnitine <=> 10,13,16-docosatrienoylcarnitine + CoA in the mitochondria. MAR02776 (EC 2.3.1.7), encoded by CRAT or CPT2.
- arachidonyl-carnitine [mitochondria] + L-carnitine [cytosol] => arachidonyl-carnitine [cytosol] + L-carnitine [mitochondria]. MAR02757, encoded by SLC22A9 or SLC22A1 or SLC25A20 or SLC25A29 or SLC22A4. Closed in the default model.
- 4(R),8-dimethyl-nonanoyl-CoA + L-carnitine <=> 4,8-dimethylnonanoylcarnitine + CoA in the mitochondria. MAR03519, no gene assigned.
- 4,8-dimethylnonanoylcarnitine [cytosol] + L-carnitine [mitochondria] <=> 4,8-dimethylnonanoylcarnitine [mitochondria] + L-carnitine [cytosol]. MAR03520, no gene assigned.
- 2,6-dimethylheptanoyl-carnitine [cytosol] + L-carnitine [mitochondria] <=> 2,6-dimethylheptanoyl-carnitine [mitochondria] + L-carnitine [cytosol]. MAR08418, no gene assigned.
- 2(S),6-dimethyl-heptanoyl-CoA + L-carnitine <=> 2,6-dimethylheptanoyl-carnitine + CoA in the mitochondria. MAR08417, no gene assigned.
- CoA + linoleic-carnitine => L-carnitine + linoleoyl-CoA in the mitochondria. MAR02745 (EC 2.3.1.7), encoded by CRAT or CPT2.

Subsystem: Carnitine shuttle (mitochondrial)